One subsystem of Prevotella_bivia_DNF00320_RAST_fbamodel_SEED_model (opencobra/COBRA.papers), a genome-scale metabolic model of Prevotella bivia DNF00320: 7 reactions and 7 genes.
The model file names no subsystems; reactions are grouped by the subsystem or pathway that their identifiers have in BiGG, VMH, KEGG or MetaCyc, so a group may be only a fragment of its pathway.

reaction | equation | compartment | EC | gene rule | PMID
N6-Acetyl-LL-2,6-diaminoheptanedioate amidohydrolase | H2O + N-acetyl-LL-2,6-diaminopimelate <=> Acetate + LL-2,6-Diaminopimelate | cytosol_0 | 3.5.1.47 | Prevotella_bivia_DNF00320.RAST.CDS.1351 | -
UDP N acetylmuramoyl L alanyl D glutamate L meso 2 6 diaminoheptanedioate gamma ligase ADP forming | ATP + meso-2,6-Diaminopimelate + UDP-N-acetylmuramoyl-L-alanyl-D-glutamate => ADP + Phosphate + H+ + UDP-N-acetylmuramoyl-L-alanyl-D-gamma-glutamyl-meso-2-6-diaminopimelate | cytosol_0 | 6.3.2.13 | Prevotella_bivia_DNF00320.RAST.CDS.174 | -
UDP N acetylmuramoyl L alanyl D glutamyl meso 2 6 diaminoheptanedioate D alanyl D alanine ligaseADP forming | ATP + Ala-Ala + UDP-N-acetylmuramoyl-L-alanyl-D-gamma-glutamyl-meso-2-6-diaminopimelate => ADP + Phosphate + H+ + UDP-N-acetylmuramoyl-L-alanyl-D-glutamyl-6-carboxy-L-lysyl-D-alanyl- D-alanine | cytosol_0 | 6.3.2.10, 6.3.2.15 | Prevotella_bivia_DNF00320.RAST.CDS.1617 or Prevotella_bivia_DNF00320.RAST.CDS.989 | -
meso-2,6-diaminoheptanedioate:NADP+ oxidoreductase (deaminating) | H2O + NADP + meso-2,6-Diaminopimelate <=> NADPH + NH3 + H+ + L-2-Amino-6-oxopimelate | cytosol_0 | 1.4.1.16 | Prevotella_bivia_DNF00320.RAST.CDS.1659 | -
rxn03012 | L-2-Amino-6-oxopimelate => H2O + H+ + tetrahydrodipicolinate | cytosol_0 | 3.5.99.- | unknown gene | -
2,3,4,5-Tetrahydrodipicolinate:NADP+ oxidoreductase | NADP + tetrahydrodipicolinate <=> NADPH + H+ + Dihydrodipicolinate | cytosol_0 | 1.3.1.26 | Prevotella_bivia_DNF00320.RAST.CDS.48 | -
meso 2 6 diaminoheptanedioate carboxy lyase L lysine forming | H+ + meso-2,6-Diaminopimelate => CO2 + L-Lysine | cytosol_0 | 4.1.1.20 | Prevotella_bivia_DNF00320.RAST.CDS.935 | -

Subsystem: Lysine biosynthesis